# Cardiolipin Biosynthesis CL(a-13:0/a-13:0/i-19:0/i-24:0)[rac] (SMP0356407)

Organism: Homo sapiens
Category: Metabolite Pathway / Metabolic

## Description
Cardiolipin (CL) is an important component of the inner mitochondrial membrane where it constitutes about 20% of the total lipid composition. It is essential for the optimal function of numerous enzymes that are involved in mitochondrial energy metabolism (Wikipedia). Cardiolipin biosynthesis occurs mainly in the mitochondria, but there also exists an alternative synthesis route for CDP-diacylglycerol that takes place in the endoplasmic reticulum. This second route may supplement this pathway. All membrane-localized enzymes are coloured dark green in the image. First, dihydroxyacetone phosphate (or glycerone phosphate) from glycolysis is used by the cytosolic enzyme glycerol-3-phosphate dehydrogenase [NAD(+)] to synthesize sn-glycerol 3-phosphate. Second, the mitochondrial outer membrane enzyme glycerol-3-phosphate acyltransferase esterifies an acyl-group to the sn-1 position of sn-glycerol 3-phosphate to form 1-acyl-sn-glycerol 3-phosphate (lysophosphatidic acid or LPA). Third, the enzyme 1-acyl-sn-glycerol-3-phosphate acyltransferase converts LPA into phosphatidic acid (PA or 1,2-diacyl-sn-glycerol 3-phosphate) by esterifying an acyl-group to the sn-2 position of the glycerol backbone. PA is then transferred to the inner mitochondrial membrane to continue cardiolipin synthesis. Fourth, magnesium-dependent phosphatidate cytidylyltransferase catalyzes the conversion of PA into CDP-diacylglycerol. Fifth, CDP-diacylglycerol--glycerol-3-phosphate 3-phosphatidyltransferase synthesizes phosphatidylglycerophosphate (PGP). Sixth, phosphatidylglycerophosphatase and protein-tyrosine phosphatase dephosphorylates PGP to form phosphatidylglycerol (PG). Last, cardiolipin synthase catalyzes the synthesis of cardiolipin by transferring a phosphatidyl group from a second CDP-diacylglycerol to PG. It requires a divalent metal cation cofactor.

## Proteins
Glycerol-3-phosphate dehydrogenase [NAD(+)], cytoplasmic (GPD1, P21695); 1-Acyl-sn-glycerol-3-phosphate acyltransferase epsilon (AGPAT5, Q9NUQ2); Phosphatidate cytidylyltransferase 2 (CDS2, O95674); CDP-diacylglycerol--glycerol-3-phosphate 3-phosphatidyltransferase, mitochondrial (PGS1, Q32NB8); Phosphatidylglycerophosphatase and protein-tyrosine phosphatase 1 (PTPMT1, Q8WUK0); Cardiolipin synthase (CRLS1, Q9UJA2); Glycerol-3-phosphate acyltransferase

## Genes in the diagram
GPAM

## Metabolites
Anteisotridecanoyl-CoA; CDP-DG(a-13:0/a-13:0); CDP-DG(i-19:0/i-24:0); Coenzyme A; Cytidine monophosphate; Cytidine triphosphate; Dihydroxyacetone phosphate; Glycerol 3-phosphate; Hydrogen Ion; LysoPA(a-13:0/0:0); NAD; NADH; PA(a-13:0/a-13:0); PG(16:0/16:0); PGP(a-13:0/a-13:0); Phosphate; Pyrophosphate; Water

## Reactions among these elements
1. Dihydroxyacetone phosphate + NADH => Glycerol 3-phosphate + NAD; enzyme: Glycerol-3-phosphate dehydrogenase [NAD(+)], cytoplasmic (GPD1)
2. Anteisotridecanoyl-CoA + Glycerol 3-phosphate => Coenzyme A + LysoPA(a-13:0/0:0); enzyme: Glycerol-3-phosphate acyltransferase (GPAM)
3. LysoPA(a-13:0/0:0) + Anteisotridecanoyl-CoA => PA(a-13:0/a-13:0) + Coenzyme A; enzyme: 1-Acyl-sn-glycerol-3-phosphate acyltransferase epsilon (AGPAT5)
4. Cytidine triphosphate + PA(a-13:0/a-13:0) => Pyrophosphate + CDP-DG(a-13:0/a-13:0); enzyme: Phosphatidate cytidylyltransferase 2 (CDS2)
5. CDP-DG(a-13:0/a-13:0) + Glycerol 3-phosphate => PGP(a-13:0/a-13:0) + Cytidine monophosphate; enzyme: CDP-diacylglycerol--glycerol-3-phosphate 3-phosphatidyltransferase, mitochondrial (PGS1)

## References
PMID 16678169, PMID 21173190, PMID 22409430, PMID 18238778, PMID 16460752, PMID 24549054, PMID 7772607, PMID 14702039, PMID 17974005